Steroid biosynthesis in Saccharomyces cerevisiae S288C
Subsystem of Model Exported from COBRA Toolbox (hongzhonglu/yeast_GEM_multi_omics_analysis), a genome-scale metabolic model of Saccharomyces cerevisiae S288C. It holds 21 reactions and 15 genes.

reaction | equation | compartment | EC | gene rule | PMID
r_0127: acyl-CoA:sterol acyltransferase (oleoyl-CoA:ergosterol), ER membrane | oleoyl-CoA + ergosterol → CoA + ergosteryl oleate | cytoplasm | - | ARE1 [YCR048W] or ARE2 [YNR019W] | -
r_0244: C-s24 sterol reductase | ergosta-5,7,22,24(28)-tetraen-3beta-ol + H+ + NADPH → ergosterol + NADP(+) | cytoplasm | - | ERG4 [YGL012W] | -
r_0698: lanosterol synthase | (S)-2,3-epoxysqualene → lanosterol | cytoplasm | - | ERG7 [YHR072W] | -
r_0317: cytochrome P450 lanosterol 14-alpha-demethylase (NADP) | 2 H+ + lanosterol + 3 NADPH + 3 oxygen → 4,4-dimethyl-5alpha-cholesta-8,14,24-trien-3beta-ol + formate + 4 H2O + 3 NADP(+) | cytoplasm | - | ERG11 [YHR007C] and NCP1 [YHR042W] | -
r_0231: C-14 sterol reductase | 4,4-dimethyl-5alpha-cholesta-8,14,24-trien-3beta-ol + H+ + NADPH → 14-demethyllanosterol + NADP(+) | cytoplasm | - | ERG24 [YNL280C] | -
r_0241: C-4 sterol methyl oxidase (4,4-dimethylzymosterol) | 14-demethyllanosterol + 5 H+ + 3 oxygen + 6 Ferrocytochrome b5 → 4beta-methylzymosterol-4alpha-carboxylic acid + 4 H2O + 6 Ferricytochrome b5 | cytoplasm | - | ERG25 [YGR060W] | -
r_0235: C-3 sterol dehydrogenase (4-methylzymosterol) | 4beta-methylzymosterol-4alpha-carboxylic acid + NAD → 3-dehydro-4-methylzymosterol + CO2 + NADH | cytoplasm | - | ERG26 [YGL001C] | -
r_0236: C-3 sterol keto reductase (4-methylzymosterol) | 3-dehydro-4-methylzymosterol + H+ + NADPH → 4alpha-methylzymosterol + NADP(+) | cytoplasm | - | ERG27 [YLR100W] | -
r_0238: C-4 methyl sterol oxidase | 4alpha-methylzymosterol + H+ + NADPH + oxygen → H2O + NADP(+) + zymosterol intermediate 1a | cytoplasm | - | ERG25 [YGR060W] | -
r_0234: C-3 sterol dehydrogenase | NADP(+) + zymosterol intermediate 1c → CO2 + NADPH + zymosterol intermediate 2 | cytoplasm | - | ERG26 [YGL001C] | -
r_0237: C-3 sterol keto reductase (zymosterol) | H+ + NADPH + zymosterol intermediate 2 → NADP(+) + zymosterol | cytoplasm | - | ERG27 [YLR100W] | -
r_0986: S-adenosyl-methionine delta-24-sterol-c-methyltransferase | S-adenosyl-L-methionine + zymosterol → fecosterol + H+ + S-adenosyl-L-homocysteine | cytoplasm | - | ERG6 [YML008C] | -
r_0243: C-8 sterol isomerase | fecosterol → episterol | cytoplasm | - | ERG2 [YMR202W] | -
r_1682: cholestenol delta-isomerase, lumped reaction | oxygen + S-adenosyl-L-methionine + zymosterol → ergosta-5,7,22,24(28)-tetraen-3beta-ol + H+ + 2 H2O + S-adenosyl-L-homocysteine | cytoplasm | - | - | -
r_0239: C-4 methyl sterol oxidase | H+ + NADPH + oxygen + zymosterol intermediate 1a → 2 H2O + NADP(+) + zymosterol intermediate 1b | cytoplasm | - | ERG25 [YGR060W] | -
r_0240: C-4 methyl sterol oxidase | NADPH + oxygen + zymosterol intermediate 1b → H2O + NADP(+) + zymosterol intermediate 1c | cytoplasm | - | ERG25 [YGR060W] | -
r_1010: squalene epoxidase (NAD) | H+ + NADH + oxygen + squalene → (S)-2,3-epoxysqualene + H2O + NAD | cytoplasm | - | ERG1 [YGR175C] | -
r_1011: squalene epoxidase (NADP) | H+ + NADPH + oxygen + squalene → (S)-2,3-epoxysqualene + H2O + NADP(+) | cytoplasm | - | ERG1 [YGR175C] | -
r_1012: squalene synthase | 2 farnesyl diphosphate + H+ + NADPH → 2 diphosphate + NADP(+) + squalene | cytoplasm | - | ERG9 [YHR190W] | -
r_3262: zymosteryl ester hydrolase (16:1), cell envelope | H2O + zymosteryl palmitoleate → H+ + zymosterol + palmitoleate | cytoplasm | - | YEH2 [YLR020C] | -
r_3263: zymosteryl ester hydrolase (18:1), cell envelope | H2O + zymosteryl oleate → H+ + zymosterol + oleate | cytoplasm | - | YEH2 [YLR020C] | -

Genes: ARE1, ARE2, ERG24, ERG26, ERG27, ERG25, ERG2, ERG4, ERG11, NCP1, ERG7, ERG6, ERG1, ERG9, YEH2